Exchange/demand reactions in Homo sapiens (part 5 of 5)
Subsystem of ecModel_batch (SysBioChalmers/EnzymeConstrained_humanModels), a genome-scale metabolic model of Homo sapiens. It holds 1320 reactions and 9 genes.

1090. Exchange of 2-Linoleoylglycerophosphoethanolamine (reversible) (EX_pe2linl_hs[e]_REV)
   2-Linoleoylglycerophosphoethanolamine [boundary] -> 2-Linoleoylglycerophosphoethanolamine [extracellular]

1091. Exchange of 1-Arachidonoyl-Sn-Glycero-3-Phosphoethanolamine (EX_pear_hs[e])
   1-Arachidonoyl-Sn-Glycero-3-Phosphoethanolamine [extracellular] -> 1-Arachidonoyl-Sn-Glycero-3-Phosphoethanolamine [boundary]

1092. Exchange of 1-Arachidonoyl-Sn-Glycero-3-Phosphoethanolamine (reversible) (EX_pear_hs[e]_REV)
   1-Arachidonoyl-Sn-Glycero-3-Phosphoethanolamine [boundary] -> 1-Arachidonoyl-Sn-Glycero-3-Phosphoethanolamine [extracellular]

1093. Exchange of 1-Dihomo-Linolenoylglycerophosphoethanolamine (20:3, Delta 8, 11, 14) (EX_pedh203_hs[e])
   1-Dihomo-Linolenoylglycerophosphoethanolamine (20:3, Delta 8, 11, 14) [extracellular] -> 1-Dihomo-Linolenoylglycerophosphoethanolamine (20:3, Delta 8, 11, 14) [boundary]

1094. Exchange of 1-Dihomo-Linolenoylglycerophosphoethanolamine (20:3, Delta 8, 11, 14) (reversible) (EX_pedh203_hs[e]_REV)
   1-Dihomo-Linolenoylglycerophosphoethanolamine (20:3, Delta 8, 11, 14) [boundary] -> 1-Dihomo-Linolenoylglycerophosphoethanolamine (20:3, Delta 8, 11, 14) [extracellular]

1095. Exchange of 1-Linoleoylglycerophosphoethanolamine (Delta 9, 12) (EX_pelinl_hs[e])
   1-Linoleoylglycerophosphoethanolamine (Delta 9,12) [extracellular] -> 1-Linoleoylglycerophosphoethanolamine (Delta 9,12) [boundary]

1096. Exchange of 1-Linoleoylglycerophosphoethanolamine (Delta 9, 12) (reversible) (EX_pelinl_hs[e]_REV)
   1-Linoleoylglycerophosphoethanolamine (Delta 9,12) [boundary] -> 1-Linoleoylglycerophosphoethanolamine (Delta 9,12) [extracellular]

1097. Exchange of Pentadecanoyl Thanolamide (C15:0) (EX_pendecaeth[e])
   Pentadecanoyl Thanolamide (C15:0) [extracellular] -> Pentadecanoyl Thanolamide (C15:0) [boundary]

1098. Exchange of Pentadecanoyl Thanolamide (C15:0) (reversible) (EX_pendecaeth[e]_REV)
   Pentadecanoyl Thanolamide (C15:0) [boundary] -> Pentadecanoyl Thanolamide (C15:0) [extracellular]

1099. Exchange of 1-Oleoylglycerophosphoethanolamine (Delta 9) (EX_peole_hs[e])
   1-Oleoylglycerophosphoethanolamine (Delta 9) [extracellular] -> 1-Oleoylglycerophosphoethanolamine (Delta 9) [boundary]

1100. Exchange of 1-Oleoylglycerophosphoethanolamine (Delta 9) (reversible) (EX_peole_hs[e]_REV)
   1-Oleoylglycerophosphoethanolamine (Delta 9) [boundary] -> 1-Oleoylglycerophosphoethanolamine (Delta 9) [extracellular]

1101. Exchange of 1-Palmitoylglycerophosphoethanolamine (EX_pepalm_hs[e])
   1-Palmitoylglycerophosphoethanolamine [extracellular] -> 1-Palmitoylglycerophosphoethanolamine [boundary]

1102. Exchange of 1-Palmitoylglycerophosphoethanolamine (reversible) (EX_pepalm_hs[e]_REV)
   1-Palmitoylglycerophosphoethanolamine [boundary] -> 1-Palmitoylglycerophosphoethanolamine [extracellular]

1103. Exchange of 1-Stearoylglycerophosphoethanolamine (EX_peste_hs[e])
   1-Stearoylglycerophosphoethanolamine [extracellular] -> 1-Stearoylglycerophosphoethanolamine [boundary]

1104. Exchange of 1-Stearoylglycerophosphoethanolamine (reversible) (EX_peste_hs[e]_REV)
   1-Stearoylglycerophosphoethanolamine [boundary] -> 1-Stearoylglycerophosphoethanolamine [extracellular]

1105. Exchange of Palmitoylethanolamide (EX_pmeth[e])
   Palmitoylethanolamide [extracellular] -> Palmitoylethanolamide [boundary]

1106. Exchange of Palmitoylethanolamide (reversible) (EX_pmeth[e]_REV)
   Palmitoylethanolamide [boundary] -> Palmitoylethanolamide [extracellular]

1107. Exchange of Sphingomyelin (D18:0/24:1) (EX_sphmyln180241_hs[e])
   Sm (D18:0/24:1), Sphingomyelin [extracellular] -> Sm (D18:0/24:1), Sphingomyelin [boundary]

1108. Exchange of Sphingomyelin (D18:0/24:1) (reversible) (EX_sphmyln180241_hs[e]_REV)
   Sm (D18:0/24:1), Sphingomyelin [boundary] -> Sm (D18:0/24:1), Sphingomyelin [extracellular]

1109. Exchange of Sphingomyelin (D18:1/14:0) (EX_sphmyln18114_hs[e])
   Sm (D18:1/14:0), Sphingomyelin [extracellular] -> Sm (D18:1/14:0), Sphingomyelin [boundary]

1110. Exchange of Sphingomyelin (D18:1/14:0) (reversible) (EX_sphmyln18114_hs[e]_REV)
   Sm (D18:1/14:0), Sphingomyelin [boundary] -> Sm (D18:1/14:0), Sphingomyelin [extracellular]

1111. Exchange of Sphingomyelin (D18:1/15:0) (EX_sphmyln18115_hs[e])
   Sm (D18:1/15:0), Sphingomyelin [extracellular] -> Sm (D18:1/15:0), Sphingomyelin [boundary]

1112. Exchange of Sphingomyelin (D18:1/15:0) (reversible) (EX_sphmyln18115_hs[e]_REV)
   Sm (D18:1/15:0), Sphingomyelin [boundary] -> Sm (D18:1/15:0), Sphingomyelin [extracellular]

1113. Exchange of Sphingomyelin (D18:1/16:0) (EX_sphmyln18116_hs[e])
   Sm (D18:1/16:0), Sphingomyelin [extracellular] -> Sm (D18:1/16:0), Sphingomyelin [boundary]

1114. Exchange of Sphingomyelin (D18:1/16:0) (reversible) (EX_sphmyln18116_hs[e]_REV)
   Sm (D18:1/16:0), Sphingomyelin [boundary] -> Sm (D18:1/16:0), Sphingomyelin [extracellular]

1115. Exchange of Sphingomyelin (D18:1/16:1) (EX_sphmyln181161_hs[e])
   Sm (D18:1/16:1), Sphingomyelin [extracellular] -> Sm (D18:1/16:1), Sphingomyelin [boundary]

1116. Exchange of Sphingomyelin (D18:1/16:1) (reversible) (EX_sphmyln181161_hs[e]_REV)
   Sm (D18:1/16:1), Sphingomyelin [boundary] -> Sm (D18:1/16:1), Sphingomyelin [extracellular]

1117. Exchange of Sphingomyelin (D18:1/17:0) (EX_sphmyln18117_hs[e])
   Sm (D18:1/17:0), Sphingomyelin [extracellular] -> Sm (D18:1/17:0), Sphingomyelin [boundary]

1118. Exchange of Sphingomyelin (D18:1/17:0) (reversible) (EX_sphmyln18117_hs[e]_REV)
   Sm (D18:1/17:0), Sphingomyelin [boundary] -> Sm (D18:1/17:0), Sphingomyelin [extracellular]

1119. Exchange of Sphingomyelin (D18:1/18:0) (EX_sphmyln18118_hs[e])
   Sm (D18:1/18:0), Sphingomyelin [extracellular] -> Sm (D18:1/18:0), Sphingomyelin [boundary]

1120. Exchange of Sphingomyelin (D18:1/18:0) (reversible) (EX_sphmyln18118_hs[e]_REV)
   Sm (D18:1/18:0), Sphingomyelin [boundary] -> Sm (D18:1/18:0), Sphingomyelin [extracellular]

1121. Exchange of Sphingomyelin (D18:1/18:1) (EX_sphmyln181181_hs[e])
   Sm (D18:1/18:1), Sphingomyelin [extracellular] -> Sm (D18:1/18:1), Sphingomyelin [boundary]

1122. Exchange of Sphingomyelin (D18:1/18:1) (reversible) (EX_sphmyln181181_hs[e]_REV)
   Sm (D18:1/18:1), Sphingomyelin [boundary] -> Sm (D18:1/18:1), Sphingomyelin [extracellular]

1123. Exchange of Sphingomyelin (D18:1/20:0) (EX_sphmyln18120_hs[e])
   Sm (D18:1/20:0), Sphingomyelin [extracellular] -> Sm (D18:1/20:0), Sphingomyelin [boundary]

1124. Exchange of Sphingomyelin (D18:1/20:0) (reversible) (EX_sphmyln18120_hs[e]_REV)
   Sm (D18:1/20:0), Sphingomyelin [boundary] -> Sm (D18:1/20:0), Sphingomyelin [extracellular]

1125. Exchange of Sphingomyelin (D18:1/20:1) (EX_sphmyln181201_hs[e])
   Sm (D18:1/20:1), Sphingomyelin [extracellular] -> Sm (D18:1/20:1), Sphingomyelin [boundary]

1126. Exchange of Sphingomyelin (D18:1/20:1) (reversible) (EX_sphmyln181201_hs[e]_REV)
   Sm (D18:1/20:1), Sphingomyelin [boundary] -> Sm (D18:1/20:1), Sphingomyelin [extracellular]

1127. Exchange of Sphingomyelin (D18:1/21:0) (EX_sphmyln18121_hs[e])
   Sm (D18:1/21:0), Sphingomyelin [extracellular] -> Sm (D18:1/21:0), Sphingomyelin [boundary]

1128. Exchange of Sphingomyelin (D18:1/21:0) (reversible) (EX_sphmyln18121_hs[e]_REV)
   Sm (D18:1/21:0), Sphingomyelin [boundary] -> Sm (D18:1/21:0), Sphingomyelin [extracellular]

1129. Exchange of Sphingomyelin (D18:1/22:0) (EX_sphmyln18122_hs[e])
   Sm (D18:1/22:0), Sphingomyelin [extracellular] -> Sm (D18:1/22:0), Sphingomyelin [boundary]

1130. Exchange of Sphingomyelin (D18:1/22:0) (reversible) (EX_sphmyln18122_hs[e]_REV)
   Sm (D18:1/22:0), Sphingomyelin [boundary] -> Sm (D18:1/22:0), Sphingomyelin [extracellular]

1131. Exchange of Sphingomyelin (D18:1/22:1) (EX_sphmyln181221_hs[e])
   Sm (D18:1/22:1), Sphingomyelin [extracellular] -> Sm (D18:1/22:1), Sphingomyelin [boundary]

1132. Exchange of Sphingomyelin (D18:1/22:1) (reversible) (EX_sphmyln181221_hs[e]_REV)
   Sm (D18:1/22:1), Sphingomyelin [boundary] -> Sm (D18:1/22:1), Sphingomyelin [extracellular]

1133. Exchange of Sphingomyelin (D18:1/23:0) (EX_sphmyln18123_hs[e])
   Sm (D18:1/23:0), Sphingomyelin [extracellular] -> Sm (D18:1/23:0), Sphingomyelin [boundary]

1134. Exchange of Sphingomyelin (D18:1/23:0) (reversible) (EX_sphmyln18123_hs[e]_REV)
   Sm (D18:1/23:0), Sphingomyelin [boundary] -> Sm (D18:1/23:0), Sphingomyelin [extracellular]

1135. Exchange of Sphingomyelin (D18:0/24:0) (EX_sphmyln1824_hs[e])
   Sm (D18:0/24:0), Sphingomyelin [extracellular] -> Sm (D18:0/24:0), Sphingomyelin [boundary]

1136. Exchange of Sphingomyelin (D18:0/24:0) (reversible) (EX_sphmyln1824_hs[e]_REV)
   Sm (D18:0/24:0), Sphingomyelin [boundary] -> Sm (D18:0/24:0), Sphingomyelin [extracellular]

1137. Exchange of Sphingomyelin (D18:0/25:0) (EX_sphmyln1825_hs[e])
   Sm (D18:0/25:0), Sphingomyelin [extracellular] -> Sm (D18:0/25:0), Sphingomyelin [boundary]

1138. Exchange of Sphingomyelin (D18:0/25:0) (reversible) (EX_sphmyln1825_hs[e]_REV)
   Sm (D18:0/25:0), Sphingomyelin [boundary] -> Sm (D18:0/25:0), Sphingomyelin [extracellular]

1139. Exchange of Stearoyl Ethanolamide (EX_steeth[e])
   Stearoyl Ethanolamide [extracellular] -> Stearoyl Ethanolamide [boundary]

1140. Exchange of Stearoyl Ethanolamide (reversible) (EX_steeth[e]_REV)
   Stearoyl Ethanolamide [boundary] -> Stearoyl Ethanolamide [extracellular]

1141. Exchange of C14:0-Ethanolamide, Tetradecanoyl Ethanolamide (EX_tetdecaeth[e])
   C14:0-Ethanolamide, Tetradecanoyl Ethanolamide [extracellular] -> C14:0-Ethanolamide, Tetradecanoyl Ethanolamide [boundary]

1142. Exchange of C14:0-Ethanolamide, Tetradecanoyl Ethanolamide (reversible) (EX_tetdecaeth[e]_REV)
   C14:0-Ethanolamide, Tetradecanoyl Ethanolamide [boundary] -> C14:0-Ethanolamide, Tetradecanoyl Ethanolamide [extracellular]

1143. Exchange of Tridecanoyl Thanolamide (C13:0) (EX_trideceth[e])
   Tridecanoyl Thanolamide (C13:0) [extracellular] -> Tridecanoyl Thanolamide (C13:0) [boundary]

1144. Exchange of Tridecanoyl Thanolamide (C13:0) (reversible) (EX_trideceth[e]_REV)
   Tridecanoyl Thanolamide (C13:0) [boundary] -> Tridecanoyl Thanolamide (C13:0) [extracellular]

1145. Exchange of Urocanate (EX_urcan[e])
   urocanate [extracellular] -> urocanate [boundary]

1146. Exchange of Urocanate (reversible) (EX_urcan[e]_REV)
   urocanate [boundary] -> urocanate [extracellular]

1147. Exchange of W-Hydroxyl Arachidonic Acid (EX_wharachd[e])
   10-HETE [extracellular] -> 10-HETE [boundary]

1148. Exchange of W-Hydroxyl Arachidonic Acid (reversible) (EX_wharachd[e]_REV)
   10-HETE [boundary] -> 10-HETE [extracellular]

1149. Exchange of 1-Vaccenoyl-Cholesterol, Cholesterol-Ester (18:1, Delta 11) (EX_xolest181_hs[e])
   1-Vaccenoyl-Cholesterol, Cholesterol-Ester (18:1, Delta 11) [extracellular] -> 1-Vaccenoyl-Cholesterol, Cholesterol-Ester (18:1, Delta 11) [boundary]

1150. Exchange of 1-Vaccenoyl-Cholesterol, Cholesterol-Ester (18:1, Delta 11) (reversible) (EX_xolest181_hs[e]_REV)
   1-Vaccenoyl-Cholesterol, Cholesterol-Ester (18:1, Delta 11) [boundary] -> 1-Vaccenoyl-Cholesterol, Cholesterol-Ester (18:1, Delta 11) [extracellular]

1151. Exchange of 1-Linoleoyl-Cholesterol, Cholesterol-Ester (18:2, Delta 9, 12) (EX_xolest182_hs[e])
   1-Linoleoyl-Cholesterol, Cholesterol-Ester (18:2, Delta 9, 12) [extracellular] -> 1-Linoleoyl-Cholesterol, Cholesterol-Ester (18:2, Delta 9, 12) [boundary]

1152. Exchange of 1-Linoleoyl-Cholesterol, Cholesterol-Ester (18:2, Delta 9, 12) (reversible) (EX_xolest182_hs[e]_REV)
   1-Linoleoyl-Cholesterol, Cholesterol-Ester (18:2, Delta 9, 12) [boundary] -> 1-Linoleoyl-Cholesterol, Cholesterol-Ester (18:2, Delta 9, 12) [extracellular]

1153. Exchange of 1-Gamma-Linolenoyl-Cholesterol, Cholesterol-Ester (18:3, Delta 6, 9, 12) (EX_xolest183_hs[e])
   1-Gamma-Linolenoyl-Cholesterol, Cholesterol-Ester (18:3, Delta 6, 9, 12) [extracellular] -> 1-Gamma-Linolenoyl-Cholesterol, Cholesterol-Ester (18:3, Delta 6, 9, 12) [boundary]

1154. Exchange of 1-Gamma-Linolenoyl-Cholesterol, Cholesterol-Ester (18:3, Delta 6, 9, 12) (reversible) (EX_xolest183_hs[e]_REV)
   1-Gamma-Linolenoyl-Cholesterol, Cholesterol-Ester (18:3, Delta 6, 9, 12) [boundary] -> 1-Gamma-Linolenoyl-Cholesterol, Cholesterol-Ester (18:3, Delta 6, 9, 12) [extracellular]

1155. Exchange of Cholesteryl Arachidonate, Cholesterol-Ester (20:4, Delta 5, 8, 11, 14) (EX_xolest204_hs[e])
   Cholesteryl Arachidonate, Cholesterol-Ester (20:4, Delta 5,8,11,14) [extracellular] -> Cholesteryl Arachidonate, Cholesterol-Ester (20:4, Delta 5,8,11,14) [boundary]

1156. Exchange of Cholesteryl Arachidonate, Cholesterol-Ester (20:4, Delta 5, 8, 11, 14) (reversible) (EX_xolest204_hs[e]_REV)
   Cholesteryl Arachidonate, Cholesterol-Ester (20:4, Delta 5,8,11,14) [boundary] -> Cholesteryl Arachidonate, Cholesterol-Ester (20:4, Delta 5,8,11,14) [extracellular]

1157. Exchange of 1-Timnodnoyl-Cholesterol, Cholesterol-Ester (20:5, Delta 5, 8, 11, 14, 17) (EX_xolest205_hs[e])
   1-Timnodnoyl-Cholesterol, Cholesterol-Ester (20:5, Delta 5,8,11,14,17) [extracellular] -> 1-Timnodnoyl-Cholesterol, Cholesterol-Ester (20:5, Delta 5,8,11,14,17) [boundary]

1158. Exchange of 1-Timnodnoyl-Cholesterol, Cholesterol-Ester (20:5, Delta 5, 8, 11, 14, 17) (reversible) (EX_xolest205_hs[e]_REV)
   1-Timnodnoyl-Cholesterol, Cholesterol-Ester (20:5, Delta 5,8,11,14,17) [boundary] -> 1-Timnodnoyl-Cholesterol, Cholesterol-Ester (20:5, Delta 5,8,11,14,17) [extracellular]

1159. Exchange of Cholesteryl Docosahexanoate, Cholesterol-Ester (22:6, Delta 4, 7, 10, 13, 16, 19) (EX_xolest226_hs[e])
   Cholesteryl Docosahexanoate, Cholesterol-Ester (22:6, Delta 4,7,10,13,16,19) [extracellular] -> Cholesteryl Docosahexanoate, Cholesterol-Ester (22:6, Delta 4,7,10,13,16,19) [boundary]

1160. Exchange of Cholesteryl Docosahexanoate, Cholesterol-Ester (22:6, Delta 4, 7, 10, 13, 16, 19) (reversible) (EX_xolest226_hs[e]_REV)
   Cholesteryl Docosahexanoate, Cholesterol-Ester (22:6, Delta 4,7,10,13,16,19) [boundary] -> Cholesteryl Docosahexanoate, Cholesterol-Ester (22:6, Delta 4,7,10,13,16,19) [extracellular]

1161. Exchange of 11-Cis-Eicosenoate (EX_CE2510[e])
   cis-gondoic acid [extracellular] -> cis-gondoic acid [boundary]

1162. Exchange of 11-Cis-Eicosenoate (reversible) (EX_CE2510[e]_REV)
   cis-gondoic acid [boundary] -> cis-gondoic acid [extracellular]

1163. Exchange of Laurate (EX_ddca[e])
   lauric acid [extracellular] -> lauric acid [boundary]

1164. Exchange of Laurate (reversible) (EX_ddca[e]_REV)
   lauric acid [boundary] -> lauric acid [extracellular]

1165. Exchange of Tetradecenoate (N-C14:1) (EX_ttdcea[e])
   (9E)-tetradecenoic acid [extracellular] -> (9E)-tetradecenoic acid [boundary]

1166. Exchange of Tetradecenoate (N-C14:1) (reversible) (EX_ttdcea[e]_REV)
   (9E)-tetradecenoic acid [boundary] -> (9E)-tetradecenoic acid [extracellular]

1167. Exchange of Hippurate (Benzoylglycinate) (EX_bgly[e])
   hippurate [extracellular] -> hippurate [boundary]

1168. Exchange of Hippurate (Benzoylglycinate)  (reversible) (EX_bgly[e]_REV)
   hippurate [boundary] -> hippurate [extracellular]

1169. P-Cresol Exchange (EX_pcresol[e])
   P-Cresol [extracellular] -> P-Cresol [boundary]

1170. P-Cresol Exchange (reversible) (EX_pcresol[e]_REV)
   P-Cresol [boundary] -> P-Cresol [extracellular]

1171. Exchange of Sphingomyelin (EX_sphmyln_hs[e])
   SM pool [extracellular] -> SM pool [boundary]

1172. Exchange of Sphingomyelin (reversible) (EX_sphmyln_hs[e]_REV)
   SM pool [boundary] -> SM pool [extracellular]

1173. Exchange of N-Acetylgalactosamine (EX_acgal[e])
   N-acetylgalactosamine [extracellular] -> N-acetylgalactosamine [boundary]

1174. Exchange of N-Acetylgalactosamine  (reversible) (EX_acgal[e]_REV)
   N-acetylgalactosamine [boundary] -> N-acetylgalactosamine [extracellular]

1175. Exchange of N-Acetylneuraminate (EX_acnam[e])
   N-acetylneuraminate [extracellular] -> N-acetylneuraminate [boundary]

1176. Exchange of N-Acetylneuraminate  (reversible) (EX_acnam[e]_REV)
   N-acetylneuraminate [boundary] -> N-acetylneuraminate [extracellular]

1177. Exchange of Phosphatidate (EX_pa_hs[e])
   phosphatidate-LD-TAG pool [extracellular] -> phosphatidate-LD-TAG pool [boundary]

1178. Exchange of Phosphatidate (reversible) (EX_pa_hs[e]_REV)
   phosphatidate-LD-TAG pool [boundary] -> phosphatidate-LD-TAG pool [extracellular]

1179. Exchange of 2-Oxobutanoate (EX_2obut[e])
   2-oxobutyrate [extracellular] -> 2-oxobutyrate [boundary]

1180. Exchange of 2-Oxobutanoate (reversible) (EX_2obut[e]_REV)
   2-oxobutyrate [boundary] -> 2-oxobutyrate [extracellular]

1181. Exchange of 1, 4-Butanediammonium (EX_ptrc[e])
   putrescine [extracellular] -> putrescine [boundary]

1182. Exchange of 1, 4-Butanediammonium (reversible) (EX_ptrc[e]_REV)
   putrescine [boundary] -> putrescine [extracellular]

1183. Exchange of Spermidine (EX_spmd[e])
   spermidine [extracellular] -> spermidine [boundary]

1184. Exchange of Spermidine (reversible) (EX_spmd[e]_REV)
   spermidine [boundary] -> spermidine [extracellular]

1185. Exchange of Phenylpyruvate (EX_phpyr[e])
   phenylpyruvate [extracellular] -> phenylpyruvate [boundary]

1186. Exchange of Phenylpyruvate (reversible) (EX_phpyr[e]_REV)
   phenylpyruvate [boundary] -> phenylpyruvate [extracellular]

1187. 2-Hydroxyphenylacetate (EX_2hyoxplac[e])
   2-hydroxyphenylacetate [extracellular] -> 2-hydroxyphenylacetate [boundary]

1188. 2-Hydroxyphenylacetate (reversible) (EX_2hyoxplac[e]_REV)
   2-hydroxyphenylacetate [boundary] -> 2-hydroxyphenylacetate [extracellular]

1189. Exchange of 18R-Hydroxy-5Z,8Z,11Z,14Z,16E-Eicosapentaenoic Acid (EX_CE7090[e])
   (18R)-HEPE [extracellular] -> (18R)-HEPE [boundary]

1190. Exchange of 18R-Hydroxy-5Z,8Z,11Z,14Z,16E-Eicosapentaenoic Acid (reversible) (EX_CE7090[e]_REV)
   (18R)-HEPE [boundary] -> (18R)-HEPE [extracellular]

1191. Exchange of (+-)-5-Hydroxy-6E,8Z,11Z,14Z,17Z-Eicosapentaenoic Acid (EX_CE7085[e])
   5(S)-HEPE [extracellular] -> 5(S)-HEPE [boundary]

1192. Exchange of (+-)-5-Hydroxy-6E,8Z,11Z,14Z,17Z-Eicosapentaenoic Acid (reversible) (EX_CE7085[e]_REV)
   5(S)-HEPE [boundary] -> 5(S)-HEPE [extracellular]

1193. Exchange of 5,15-Dihydroxyeicosatetraenoic Acid (EX_CE7096[e])
   5,15-DiHETE [extracellular] -> 5,15-DiHETE [boundary]

1194. Exchange of 5,15-Dihydroxyeicosatetraenoic Acid (reversible) (EX_CE7096[e]_REV)
   5,15-DiHETE [boundary] -> 5,15-DiHETE [extracellular]

1195. Exchange of 15-Deoxy-Prostaglandin J2 (EX_CE4877[e])
   15-deoxy-prostaglandin J2 [extracellular] -> 15-deoxy-prostaglandin J2 [boundary]

1196. Exchange of 15-Deoxy-Prostaglandin J2 (reversible) (EX_CE4877[e]_REV)
   15-deoxy-prostaglandin J2 [boundary] -> 15-deoxy-prostaglandin J2 [extracellular]

1197. Exchange of 11-Dehydrothromboxane B2 (EX_CE1447[e])
   11-dehydro-thromboxane B2 [extracellular] -> 11-dehydro-thromboxane B2 [boundary]

1198. Exchange of 11-Dehydrothromboxane B2 (reversible) (EX_CE1447[e]_REV)
   11-dehydro-thromboxane B2 [boundary] -> 11-dehydro-thromboxane B2 [extracellular]

1199. Exchange of Tryptamine (EX_trypta[e])
   tryptamine [extracellular] -> tryptamine [boundary]

1200. Exchange of Tryptamine (reversible) (EX_trypta[e]_REV)
   tryptamine [boundary] -> tryptamine [extracellular]

1201. Exchange of N-Methylsalsolinol (EX_CE4890[e])
   N-methylsalsolinol [extracellular] -> N-methylsalsolinol [boundary]

1202. Exchange of N-Methylsalsolinol (reversible) (EX_CE4890[e]_REV)
   N-methylsalsolinol [boundary] -> N-methylsalsolinol [extracellular]

1203. Exchange of Sphingosine (EX_sphings[e])
   sphingosine [extracellular] -> sphingosine [boundary]

1204. Exchange of Sphingosine (reversible) (EX_sphings[e]_REV)
   sphingosine [boundary] -> sphingosine [extracellular]

1205. Exchange of Trans-Hexadec-2-Enoyl Carnitine (EX_hdd2crn[e])
   hexadecenoylcarnitine(9) [extracellular] -> hexadecenoylcarnitine(9) [boundary]

1206. Exchange of Trans-Hexadec-2-Enoyl Carnitine (reversible) (EX_hdd2crn[e]_REV)
   hexadecenoylcarnitine(9) [boundary] -> hexadecenoylcarnitine(9) [extracellular]

1207. Exchange of 5,10-Methylenetetrahydrofolate (EX_mlthf[e])
   5,10-methylene-THF [extracellular] -> 5,10-methylene-THF [boundary]

1208. Exchange of 5,10-Methylenetetrahydrofolate (reversible) (EX_mlthf[e]_REV)
   5,10-methylene-THF [boundary] -> 5,10-methylene-THF [extracellular]

1209. Exchange of Protoporphyrin (EX_ppp9[e])
   protoporphyrin [extracellular] -> protoporphyrin [boundary]

1210. Exchange of Protoporphyrin (reversible) (EX_ppp9[e]_REV)
   protoporphyrin [boundary] -> protoporphyrin [extracellular]

1211. Exchange of Quinonoid Dihydrobiopterin (EX_CE2705[e])
   quinonoid dihydrobiopterin [extracellular] -> quinonoid dihydrobiopterin [boundary]

1212. Exchange of Quinonoid Dihydrobiopterin (reversible) (EX_CE2705[e]_REV)
   quinonoid dihydrobiopterin [boundary] -> quinonoid dihydrobiopterin [extracellular]

1213. Exchange of Selenomethionine (EX_selmeth[e])
   selenomethionine [extracellular] -> selenomethionine [boundary]

1214. Exchange of Selenomethionine (reversible) (EX_selmeth[e]_REV)
   selenomethionine [boundary] -> selenomethionine [extracellular]

1215. Exchange of N(1)-Acetylspermidine (EX_N1aspmd[e])
   N1-acetylspermidine [extracellular] -> N1-acetylspermidine [boundary]

1216. Exchange of N(1)-Acetylspermidine (reversible) (EX_N1aspmd[e]_REV)
   N1-acetylspermidine [boundary] -> N1-acetylspermidine [extracellular]

1217. Exchange of Calcitriol (EX_1a25dhvitd3[e])
   calcitriol [extracellular] -> calcitriol [boundary]

1218. Exchange of Calcitriol (reversible) (EX_1a25dhvitd3[e]_REV)
   calcitriol [boundary] -> calcitriol [extracellular]

1219. Exchange of Cocaine (EX_coke[e])
   cocaine [extracellular] -> cocaine [boundary]

1220. Exchange of Cocaine (reversible) (EX_coke[e]_REV)
   cocaine [boundary] -> cocaine [extracellular]

1221. Exchange of Dopamine 4-O-Glucuronide (EX_dopa4glcur[e])
   Dopamine-4-O-Glucuronide [extracellular] -> Dopamine-4-O-Glucuronide [boundary]

1222. Exchange of Dopamine 4-O-Glucuronide  (reversible) (EX_dopa4glcur[e]_REV)
   Dopamine-4-O-Glucuronide [boundary] -> Dopamine-4-O-Glucuronide [extracellular]

1223. Exchange of Dopamine 3-O-Glucuronide (EX_dopa3glcur[e])
   Dopamine-3-O-Glucuronide [extracellular] -> Dopamine-3-O-Glucuronide [boundary]

1224. Exchange of Dopamine 3-O-Glucuronide  (reversible) (EX_dopa3glcur[e]_REV)
   Dopamine-3-O-Glucuronide [boundary] -> Dopamine-3-O-Glucuronide [extracellular]

1225. Exchange/Demand Reaction (EX_gluside_hs[e])
   glucosylceramide pool [extracellular] -> glucosylceramide pool [boundary]

1226. Exchange/Demand Reaction (reversible) (EX_gluside_hs[e]_REV)
   glucosylceramide pool [boundary] -> glucosylceramide pool [extracellular]

1227. Exchange/Demand Reaction (EX_gm3_hs[e])
   GM3 [extracellular] -> GM3 [boundary]

1228. Exchange/Demand Reaction (reversible) (EX_gm3_hs[e]_REV)
   GM3 [boundary] -> GM3 [extracellular]

1229. Exchange of Gd2 (EX_gd2_hs[e])
   GD2 [extracellular] -> GD2 [boundary]

1230. Exchange of Gd2  (reversible) (EX_gd2_hs[e]_REV)
   GD2 [boundary] -> GD2 [extracellular]

1231. Exchange of Gd1A (EX_gd1a_hs[e])
   GD1a [extracellular] -> GD1a [boundary]

1232. Exchange of Gd1A (reversible) (EX_gd1a_hs[e]_REV)
   GD1a [boundary] -> GD1a [extracellular]

1233. exchange reaction for 3-hydroxy pravastatin in portal blood (EX_3hpvs[e])
   3'-S-hydroxy-pravastatin [extracellular] -> 3'-S-hydroxy-pravastatin [boundary]

1234. exchange reaction for 3-hydroxy pravastatin in portal blood (reversible) (EX_3hpvs[e]_REV)
   3'-S-hydroxy-pravastatin [boundary] -> 3'-S-hydroxy-pravastatin [extracellular]

1235. exchange reaction for acetaminophen in small intestinal lumen (EX_acmp[e])
   acetaminophen/paracetamol [extracellular] -> acetaminophen/paracetamol [boundary]

1236. exchange reaction for acetaminophen in small intestinal lumen (reversible) (EX_acmp[e]_REV)
   acetaminophen/paracetamol [boundary] -> acetaminophen/paracetamol [extracellular]

1237. exchange reaction for allopurinol in intestinal lumen (EX_allop[e])
   allopurinol [extracellular] -> allopurinol [boundary]

1238. exchange reaction for allopurinol in intestinal lumen (reversible) (EX_allop[e]_REV)
   allopurinol [boundary] -> allopurinol [extracellular]

1239. exchange reaction for atorvastatin in intestinal lumen (EX_atvacid[e])
   atorvastatin-acid [extracellular] -> atorvastatin-acid [boundary]

1240. exchange reaction for atorvastatin in intestinal lumen (reversible) (EX_atvacid[e]_REV)
   atorvastatin-acid [boundary] -> atorvastatin-acid [extracellular]

1241. exchange reaction for fluvastatin in intestinal lumen (EX_fvs[e])
   fluvastatin [extracellular] -> fluvastatin [boundary]

1242. exchange reaction for fluvastatin in intestinal lumen (reversible) (EX_fvs[e]_REV)
   fluvastatin [boundary] -> fluvastatin [extracellular]

1243. exchange reaction for ibuprofen_R in intestinal lumen (EX_ibup_R[e])
   ibuprofen-R [extracellular] -> ibuprofen-R [boundary]

1244. exchange reaction for ibuprofen_R in intestinal lumen (reversible) (EX_ibup_R[e]_REV)
   ibuprofen-R [boundary] -> ibuprofen-R [extracellular]

1245. exchange reaction for acetaminophen-sulphate in hepatic vein (EX_sulpacmp[e])
   sulphate-conjugate-acetaminophen [extracellular] -> sulphate-conjugate-acetaminophen [boundary]

1246. exchange reaction for acetaminophen-sulphate in hepatic vein (reversible) (EX_sulpacmp[e]_REV)
   sulphate-conjugate-acetaminophen [boundary] -> sulphate-conjugate-acetaminophen [extracellular]

1247. EX_M02956[e]
   TAG-chylomicron pool [extracellular] -> TAG-chylomicron pool [boundary]

1248. EX_M02956[e] (reversible) (EX_M02956[e]_REV)
   TAG-chylomicron pool [boundary] -> TAG-chylomicron pool [extracellular]

1249. EX_M00234[e]
   1,2-diacylglycerol-chylomicron pool [extracellular] -> 1,2-diacylglycerol-chylomicron pool [boundary]

1250. EX_M00234[e] (reversible) (EX_M00234[e]_REV)
   1,2-diacylglycerol-chylomicron pool [boundary] -> 1,2-diacylglycerol-chylomicron pool [extracellular]

1251. EX_M01807[e]
   fatty acid-chylomicron pool [extracellular] -> fatty acid-chylomicron pool [boundary]

1252. EX_M01807[e] (reversible) (EX_M01807[e]_REV)
   fatty acid-chylomicron pool [boundary] -> fatty acid-chylomicron pool [extracellular]

1253. EX_M00503[e]
   1-acylglycerol-chylomicron pool [extracellular] -> 1-acylglycerol-chylomicron pool [boundary]

1254. EX_M00503[e] (reversible) (EX_M00503[e]_REV)
   1-acylglycerol-chylomicron pool [boundary] -> 1-acylglycerol-chylomicron pool [extracellular]

1255. EX_M00510[e]
   1-acylglycerol-VLDL pool [extracellular] -> 1-acylglycerol-VLDL pool [boundary]

1256. EX_M00510[e] (reversible) (EX_M00510[e]_REV)
   1-acylglycerol-VLDL pool [boundary] -> 1-acylglycerol-VLDL pool [extracellular]

1257. EX_M00003[e]
   (10Z)-heptadecenoic acid [extracellular] -> (10Z)-heptadecenoic acid [boundary]

1258. EX_M00003[e] (reversible) (EX_M00003[e]_REV)
   (10Z)-heptadecenoic acid [boundary] -> (10Z)-heptadecenoic acid [extracellular]

1259. EX_M00008[e]
   (11Z,14Z)-eicosadienoic acid [extracellular] -> (11Z,14Z)-eicosadienoic acid [boundary]

1260. EX_M00008[e] (reversible) (EX_M00008[e]_REV)
   (11Z,14Z)-eicosadienoic acid [boundary] -> (11Z,14Z)-eicosadienoic acid [extracellular]

1261. EX_M00010[e]
   (11Z,14Z,17Z)-eicosatrienoic acid [extracellular] -> (11Z,14Z,17Z)-eicosatrienoic acid [boundary]

1262. EX_M00010[e] (reversible) (EX_M00010[e]_REV)
   (11Z,14Z,17Z)-eicosatrienoic acid [boundary] -> (11Z,14Z,17Z)-eicosatrienoic acid [extracellular]

1263. EX_M00017[e]
   (13Z)-eicosenoic acid [extracellular] -> (13Z)-eicosenoic acid [boundary]

1264. EX_M00017[e] (reversible) (EX_M00017[e]_REV)
   (13Z)-eicosenoic acid [boundary] -> (13Z)-eicosenoic acid [extracellular]

1265. EX_M00019[e]
   (13Z)-octadecenoic acid [extracellular] -> (13Z)-octadecenoic acid [boundary]

1266. EX_M00019[e] (reversible) (EX_M00019[e]_REV)
   (13Z)-octadecenoic acid [boundary] -> (13Z)-octadecenoic acid [extracellular]

1267. EX_M00021[e]
   (13Z,16Z)-docosadienoic acid [extracellular] -> (13Z,16Z)-docosadienoic acid [boundary]

1268. EX_M00021[e] (reversible) (EX_M00021[e]_REV)
   (13Z,16Z)-docosadienoic acid [boundary] -> (13Z,16Z)-docosadienoic acid [extracellular]

1269. EX_M00115[e]
   (7Z)-octadecenoic acid [extracellular] -> (7Z)-octadecenoic acid [boundary]

1270. EX_M00115[e] (reversible) (EX_M00115[e]_REV)
   (7Z)-octadecenoic acid [boundary] -> (7Z)-octadecenoic acid [extracellular]

1271. EX_M00117[e]
   (7Z)-tetradecenoic acid [extracellular] -> (7Z)-tetradecenoic acid [boundary]

1272. EX_M00117[e] (reversible) (EX_M00117[e]_REV)
   (7Z)-tetradecenoic acid [boundary] -> (7Z)-tetradecenoic acid [extracellular]

1273. EX_M00260[e]
   10,13,16,19-docosatetraenoic acid [extracellular] -> 10,13,16,19-docosatetraenoic acid [boundary]

1274. EX_M00260[e] (reversible) (EX_M00260[e]_REV)
   10,13,16,19-docosatetraenoic acid [boundary] -> 10,13,16,19-docosatetraenoic acid [extracellular]

1275. EX_M00265[e]
   10,13,16-docosatriynoic acid [extracellular] -> 10,13,16-docosatriynoic acid [boundary]

1276. EX_M00265[e] (reversible) (EX_M00265[e]_REV)
   10,13,16-docosatriynoic acid [boundary] -> 10,13,16-docosatriynoic acid [extracellular]

1277. EX_M00315[e]
   12,15,18,21-tetracosatetraenoic acid [extracellular] -> 12,15,18,21-tetracosatetraenoic acid [boundary]

1278. EX_M00315[e] (reversible) (EX_M00315[e]_REV)
   12,15,18,21-tetracosatetraenoic acid [boundary] -> 12,15,18,21-tetracosatetraenoic acid [extracellular]

1279. EX_M00341[e]
   13,16,19-docosatrienoic acid [extracellular] -> 13,16,19-docosatrienoic acid [boundary]

1280. EX_M00341[e] (reversible) (EX_M00341[e]_REV)
   13,16,19-docosatrienoic acid [boundary] -> 13,16,19-docosatrienoic acid [extracellular]

1281. EX_M01197[e]
   7-palmitoleic acid [extracellular] -> 7-palmitoleic acid [boundary]

1282. EX_M01197[e] (reversible) (EX_M01197[e]_REV)
   7-palmitoleic acid [boundary] -> 7-palmitoleic acid [extracellular]

1283. EX_M01207[e]
   8,11-eicosadienoic acid [extracellular] -> 8,11-eicosadienoic acid [boundary]

1284. EX_M01207[e] (reversible) (EX_M01207[e]_REV)
   8,11-eicosadienoic acid [boundary] -> 8,11-eicosadienoic acid [extracellular]

1285. EX_M01235[e]
   9-eicosenoic acid [extracellular] -> 9-eicosenoic acid [boundary]

1286. EX_M01235[e] (reversible) (EX_M01235[e]_REV)
   9-eicosenoic acid [boundary] -> 9-eicosenoic acid [extracellular]

1287. EX_M01238[e]
   9-heptadecylenic acid [extracellular] -> 9-heptadecylenic acid [boundary]

1288. EX_M01238[e] (reversible) (EX_M01238[e]_REV)
   9-heptadecylenic acid [boundary] -> 9-heptadecylenic acid [extracellular]

1289. EX_M01582[e]
   cis-cetoleic acid [extracellular] -> cis-cetoleic acid [boundary]

1290. EX_M01582[e] (reversible) (EX_M01582[e]_REV)
   cis-cetoleic acid [boundary] -> cis-cetoleic acid [extracellular]

1291. EX_M02053[e]
   henicosanoic acid [extracellular] -> henicosanoic acid [boundary]

1292. EX_M02053[e] (reversible) (EX_M02053[e]_REV)
   henicosanoic acid [boundary] -> henicosanoic acid [extracellular]

1293. EX_M02457[e]
   mead acid [extracellular] -> mead acid [boundary]

1294. EX_M02457[e] (reversible) (EX_M02457[e]_REV)
   mead acid [boundary] -> mead acid [extracellular]

1295. EX_M02613[e]
   nonadecylic acid [extracellular] -> nonadecylic acid [boundary]

1296. EX_M02613[e] (reversible) (EX_M02613[e]_REV)
   nonadecylic acid [boundary] -> nonadecylic acid [extracellular]

1297. EX_M02745[e]
   physeteric acid [extracellular] -> physeteric acid [boundary]

1298. EX_M02745[e] (reversible) (EX_M02745[e]_REV)
   physeteric acid [boundary] -> physeteric acid [extracellular]

1299. EX_M03045[e]
   tricosanoic acid [extracellular] -> tricosanoic acid [boundary]

1300. EX_M03045[e] (reversible) (EX_M03045[e]_REV)
   tricosanoic acid [boundary] -> tricosanoic acid [extracellular]

1301. EX_M03051[e]
   tridecylic acid [extracellular] -> tridecylic acid [boundary]

1302. EX_M03051[e] (reversible) (EX_M03051[e]_REV)
   tridecylic acid [boundary] -> tridecylic acid [extracellular]

1303. EX_M03153[e]
   ximenic acid [extracellular] -> ximenic acid [boundary]

1304. EX_M03153[e] (reversible) (EX_M03153[e]_REV)
   ximenic acid [boundary] -> ximenic acid [extracellular]

1305. EX_h2co3[e]
   carbonate [extracellular] -> carbonate [boundary]

1306. EX_h2co3[e] (reversible) (EX_h2co3[e]_REV)
   carbonate [boundary] -> carbonate [extracellular]

1307. EX_M02446[e]
   maltoheptaose [extracellular] -> maltoheptaose [boundary]

1308. EX_M02446[e] (reversible) (EX_M02446[e]_REV)
   maltoheptaose [boundary] -> maltoheptaose [extracellular]

1309. EX_M02447[e]
   maltohexaose [extracellular] -> maltohexaose [boundary]

1310. EX_M02447[e] (reversible) (EX_M02447[e]_REV)
   maltohexaose [boundary] -> maltohexaose [extracellular]

1311. EX_M02449[e]
   maltopentaose [extracellular] -> maltopentaose [boundary]

1312. EX_M02449[e] (reversible) (EX_M02449[e]_REV)
   maltopentaose [boundary] -> maltopentaose [extracellular]

1313. EX_M02451[e]
   maltotetraose [extracellular] -> maltotetraose [boundary]

1314. EX_M02451[e] (reversible) (EX_M02451[e]_REV)
   maltotetraose [boundary] -> maltotetraose [extracellular]

1315. EX_M02035[e]
   guanidine [extracellular] -> guanidine [boundary]

1316. EX_M02035[e] (reversible) (EX_M02035[e]_REV)
   guanidine [boundary] -> guanidine [extracellular]

1317. EX_M02467[e]
   metformin [extracellular] -> metformin [boundary]

1318. EX_M02467[e] (reversible) (EX_M02467[e]_REV)
   metformin [boundary] -> metformin [extracellular]

1319. HMR_10011
   fatty acid-LD-PE pool [extracellular] -> fatty acid-LD-PE pool [boundary]

1320. (reversible) (HMR_10011_REV)
   fatty acid-LD-PE pool [boundary] -> fatty acid-LD-PE pool [extracellular]